One subsystem of EMBL GEMs Eisenbergiella tayi NML 110608, a genome-scale metabolic model of Eisenbergiella tayi NML 110608: 5 reactions and 2 genes.
The model file names no subsystems; reactions are grouped by the subsystem or pathway that their identifiers have in BiGG, VMH, KEGG or MetaCyc, so a group may be only a fragment of its pathway.

1. 3-hydroxyacyl-CoA dehydratase (3-hydroxyisobutyryl-CoA) (mitochondria), EC 4.2.1.17
   H2O + 2-Methylprop-2-enoyl-CoA => (S)-3-Hydroxyisobutyryl-CoA  (cytosol)

2. 2 Methylprop 2 enoyl CoA  2 Methylbut 2 enoyl CoA, EC 4.2.1.17
   H2O + Trans-2-Methylbut-2-enoyl-CoA <=> (S)-3-Hydroxy-2-methylbutyryl-CoA  (cytosol)
   Genes: WP_069151216.1

3. 3 hydroxyacyl CoA dehydrogenase  2 Methylacetoacetyl CoA, EC 1.1.1.35
   NAD+ + (S)-3-Hydroxy-2-methylbutyryl-CoA <=> H+ + NADH + 2-Methyl-3-acetoacetyl-CoA  (cytosol)

4. 2-Methylacetyl-CoA thiolase, EC 2.3.1.9
   CoA + 2-Methyl-3-acetoacetyl-CoA => Acetyl-CoA + Propanoyl-CoA  (cytosol)
   Genes: BLA28_RS22640 [WP_016360081_1]

5. 2-oxoisovalerate dehydrogenase (acylating; 3-methyl-2-oxopentanoate), EC 1.2.1.25
   (S)-3-Methyl-2-oxopentanoate + CoA + NAD+ => CO2 + NADH + 2-Methylbutanoyl-CoA  (cytosol)

Subsystem: Valine, leucine and isoleucine degradation